1262999.0 (lanl/friendlyNets): Lysine biosynthesis
Organism: Firmicutes bacterium CAG:103
9 reactions and 6 genes.
The model file names no subsystems; reactions are grouped by the subsystem or pathway that their identifiers have in BiGG, VMH, KEGG or MetaCyc, so a group may be only a fragment of its pathway.

reaction | equation | compartment | EC | gene rule | PMID
rxn03012 | L-2-Amino-6-oxopimelate → tetrahydrodipicolinate + H2O + H+ | cytosol | 3.5.99.- | - | -
Acetyl-CoA:L-2,3,4,5-tetrahydrodipicolinate N2-acetyltransferase | H2O + Acetyl-CoA + tetrahydrodipicolinate → CoA + L-2-Acetamido-6-oxopimelate | cytosol | 2.3.1.89 | - | -
Acetyl-L,L-diaminopimelate aminotransferase | L-2-Acetamido-6-oxopimelate + L-Glutamate → 2-Oxoglutarate + N-acetyl-LL-2,6-diaminopimelate | cytosol | 2.6.1.- | - | -
N6-Acetyl-LL-2,6-diaminoheptanedioate amidohydrolase | N-acetyl-LL-2,6-diaminopimelate + H2O ⇌ Acetate + LL-2,6-Diaminopimelate | cytosol | 3.5.1.47 | CCX45832.1 | -
LL-2,6-Diaminoheptanedioate 2-epimerase | LL-2,6-Diaminopimelate ⇌ meso-2,6-Diaminopimelate | cytosol | 5.1.1.7 | CCX45424.1 | -
UDP-N-acetylmuramoyl-L-alanyl-D-glutamate:(L)-meso-2,6-diaminoheptanedioate gamma-ligase (ADP-forming) | UDP-N-acetylmuramoyl-L-alanyl-D-glutamate + ATP + meso-2,6-Diaminopimelate → UDP-N-acetylmuramoyl-L-alanyl-D-gamma-glutamyl-meso-2-6-diaminopimelate + ADP + Phosphate + H+ | cytosol | 6.3.2.13 | CCX45505.1 | -
UDP-N-acetylmuramoyl-L-alanyl-D-glutamyl-meso-2,6-diaminoheptanedioate:D-alanyl-D-alanine ligase(ADP-forming) | ATP + Ala-Ala + UDP-N-acetylmuramoyl-L-alanyl-D-gamma-glutamyl-meso-2-6-diaminopimelate → ADP + Phosphate + H+ + UDP-N-acetylmuramoyl-L-alanyl-D-glutamyl-6-carboxy-L-lysyl-D-alanyl- D-alanine | cytosol | 6.3.2.10, 6.3.2.15 | CCX46536.1 | -
meso-2,6-diaminoheptanedioate carboxy-lyase (L-lysine-forming) | H+ + meso-2,6-Diaminopimelate → L-Lysine + CO2 | cytosol | 4.1.1.20 | CCX45470.1 or CCX46578.1 | -
2,3,4,5-Tetrahydrodipicolinate:NADP+ oxidoreductase | NADPH + H+ + Dihydrodipicolinate → NADP + tetrahydrodipicolinate | cytosol | 1.3.1.26 | - | -

Genes: CCX45424.1, CCX45832.1, CCX45505.1, CCX45470.1, CCX46578.1, CCX46536.1